A KEGG organism pathway
Organism: Saccharolobus caldissimus (Prokaryotes > Archaea > Thermoproteota > Saccharolobus)
Derived from the reference map by orthology, which does not show that the pathway is active here.
Only part of this genome's gene assignments is listed here. (part 1 of 5)

Reaction sequence 1
Step 1: Acetyl-CoA <=> Malonyl-CoA. ATP + Acetyl-CoA + HCO3- <=> ADP + Orthophosphate + Malonyl-CoA (R00742, EC 6.4.1.2). Catalysed by acetyl-CoA/propionyl-CoA carboxylase: SACC_18290; acetyl-CoA/propionyl-CoA carboxylase: SACC_18310; biotin carboxyl carrier protein: SACC_18300.
Step 2: Malonyl-CoA <=> 3-Oxopropanoate. 3-Oxopropanoate + CoA + NADP+ <=> Malonyl-CoA + NADPH + H+ (R00740, EC 1.2.1.75). Catalysed by malonyl-CoA/succinyl-CoA reductase (NADPH): SACC_21720.
Step 3: 3-Oxopropanoate <=> 3-Hydroxypropanoate. 3-Hydroxypropanoate + NADP+ <=> 3-Oxopropanoate + NADPH + H+ (R09289, EC 1.1.1.298). Catalysed by 3-hydroxypropionate dehydrogenase (NADP+): SACC_03350.
Step 4: 3-Hydroxypropanoate <=> 3-Hydroxypropionyl-CoA. 3-Hydroxypropionyl-CoA + Diphosphate + AMP <=> 3-Hydroxypropanoate + CoA + ATP (R09286, EC 6.2.1.36). Catalysed by 3-hydroxypropionyl-coenzyme A synthetase: SACC_31410.
Step 5: 3-Hydroxypropionyl-CoA <=> Propenoyl-CoA. 3-Hydroxypropionyl-CoA <=> Propenoyl-CoA + H2O (R03045, EC 4.2.1.116, 4.2.1.17). Catalysed by enoyl-CoA hydratase: SACC_22900; 3-hydroxypropionyl-coenzyme A dehydratase: SACC_03270.
Step 6: Propenoyl-CoA <=> Propanoyl-CoA. Propanoyl-CoA + NADP+ <=> Propenoyl-CoA + NADPH + H+ (R00919, EC 1.3.1.84). Catalysed by acryloyl-coenzyme A reductase: SACC_07300, SACC_17810.
Step 7: Propanoyl-CoA <=> (S)-Methylmalonyl-CoA. ATP + Propanoyl-CoA + HCO3- <=> ADP + Orthophosphate + (S)-Methylmalonyl-CoA (R01859, EC 6.4.1.3). Catalysed by acetyl-CoA/propionyl-CoA carboxylase: SACC_18290; acetyl-CoA/propionyl-CoA carboxylase: SACC_18310; biotin carboxyl carrier protein: SACC_18300.
Step 8: (S)-Methylmalonyl-CoA <=> (R)-Methylmalonyl-CoA. (R)-Methylmalonyl-CoA <=> (S)-Methylmalonyl-CoA (R02765, EC 5.1.99.1). Catalysed by methylmalonyl-CoA/ethylmalonyl-CoA epimerase: SACC_18710.
Step 9: (R)-Methylmalonyl-CoA <=> Succinyl-CoA (R00833, EC 5.4.99.2). Catalysed by methylmalonyl-CoA mutase, N-terminal domain: SACC_18720; methylmalonyl-CoA mutase, C-terminal domain: SACC_20130.
Step 10: Succinyl-CoA <=> Succinate semialdehyde. Succinyl-CoA + NADPH + H+ <=> Succinate semialdehyde + NADP+ + CoA (R09280, EC 1.2.1.76). Catalysed by malonyl-CoA/succinyl-CoA reductase (NADPH): SACC_21720; succinyl-CoA reductase: SACC_11800.
Step 11: Succinate semialdehyde <=> 4-Hydroxybutanoic acid. 4-Hydroxybutanoic acid + NADP+ <=> Succinate semialdehyde + H+ + NADPH (R09281, EC 1.1.1.-). Catalysed by succinate semialdehyde reductase (NADPH): SACC_05550.
Step 12: 4-Hydroxybutanoic acid <=> 4-Hydroxybutyryl-CoA. 4-Hydroxybutanoic acid + ATP + CoA <=> 4-Hydroxybutyryl-CoA + AMP + Diphosphate (R09279, EC 6.2.1.40). Catalysed by 4-hydroxybutyrate---CoA ligase (AMP-forming): SACC_26260; 4-hydroxybutyrate---CoA ligase (AMP-forming): SACC_13950.
Step 13: 4-Hydroxybutyryl-CoA <=> Crotonoyl-CoA. 4-Hydroxybutyryl-CoA <=> Crotonoyl-CoA + H2O (R10782, EC 4.2.1.120). Catalysed by 4-hydroxybutyryl-CoA dehydratase / vinylacetyl-CoA-Delta-isomerase: SACC_14040, SACC_17730, SACC_24830.
Step 14: Crotonoyl-CoA <=> (S)-3-Hydroxybutanoyl-CoA. (S)-3-Hydroxybutanoyl-CoA <=> Crotonoyl-CoA + H2O (R03026, EC 4.2.1.17). Catalysed by enoyl-CoA hydratase: SACC_22900; enoyl-CoA hydratase / 3-hydroxyacyl-CoA dehydrogenase: SACC_14300, SACC_17650.
Step 15: (S)-3-Hydroxybutanoyl-CoA <=> Acetoacetyl-CoA. (S)-3-Hydroxybutanoyl-CoA + NAD+ <=> Acetoacetyl-CoA + NADH + H+ (R01975, EC 1.1.1.35). Catalysed by enoyl-CoA hydratase / 3-hydroxyacyl-CoA dehydrogenase: SACC_14300, SACC_17650.
Step 16: Acetoacetyl-CoA <=> Acetyl-CoA. 2 Acetyl-CoA <=> CoA + Acetoacetyl-CoA (R00238, EC 2.3.1.16, 2.3.1.9). Catalysed by acetyl-CoA C-acetyltransferase: SACC_13330, SACC_13340, SACC_14420, SACC_19140, SACC_22910, SACC_29410; acetyl-CoA acyltransferase: SACC_04340, SACC_17800, SACC_23970.

Reaction sequence 2 (genes listed for only part of it)
Step 1: Acetyl-CoA + Oxaloacetate <=> Citrate. Citrate + CoA <=> Acetyl-CoA + H2O + Oxaloacetate (R00351, EC 2.3.3.1, 2.3.3.5). Catalysed by citrate synthase: SACC_18370, SACC_22500.
Step 2: Citrate <=> Isocitrate. Citrate <=> cis-Aconitate + H2O (R01325, EC 4.2.1.3). Catalysed by aconitate hydratase: SACC_09860. Then: Isocitrate <=> cis-Aconitate + H2O (R01900, EC 4.2.1.3). Catalysed by aconitate hydratase: SACC_09860. Alternatively: Citrate <=> Isocitrate (R01324, EC 4.2.1.3). Catalysed by aconitate hydratase: SACC_09860.
Step 3: Isocitrate <=> 2-Oxoglutarate. Isocitrate + NADP+ <=> Oxalosuccinate + NADPH + H+ (R01899, EC 1.1.1.42). Catalysed by isocitrate dehydrogenase: SACC_20960. Then: Oxalosuccinate <=> 2-Oxoglutarate + CO2 (R00268, EC 1.1.1.42). Catalysed by isocitrate dehydrogenase: SACC_20960. Alternatively: Isocitrate + NADP+ <=> 2-Oxoglutarate + CO2 + NADPH + H+ (R00267, EC 1.1.1.42). Catalysed by isocitrate dehydrogenase: SACC_20960.
Step 4: 2-Oxoglutarate + Enzyme N6-(lipoyl)lysine => [Dihydrolipoyllysine-residue succinyltransferase] S-succinyldihydrolipoyllysine. Reaction R00621 then R03316 or R01700.
Step 5: [Dihydrolipoyllysine-residue succinyltransferase] S-succinyldihydrolipoyllysine => Succinyl-CoA + Enzyme N6-(dihydrolipoyl)lysine. Reaction R02570.
Step 6: Enzyme N6-(dihydrolipoyl)lysine <=> Enzyme N6-(lipoyl)lysine. Enzyme N6-(dihydrolipoyl)lysine + NAD+ <=> Enzyme N6-(lipoyl)lysine + NADH + H+ (R07618, EC 1.8.1.4). Catalysed by dihydrolipoyl dehydrogenase: SACC_10130, SACC_21280, SACC_22250, SACC_24690.
Alternative to steps 4-5: 2-Oxoglutarate <=> Succinyl-CoA. 2 Reduced ferredoxin + Succinyl-CoA + CO2 + 2 H+ <=> 2 Oxidized ferredoxin + 2-Oxoglutarate + CoA (R01197, EC 1.2.7.11, 1.2.7.3). Catalysed by 2-oxoglutarate/2-oxoacid ferredoxin oxidoreductase subunit alpha: SACC_17540; 2-oxoglutarate/2-oxoacid ferredoxin oxidoreductase subunit beta: SACC_17530.
Step 7: Succinyl-CoA <=> Succinate. ATP + Succinate + CoA <=> ADP + Orthophosphate + Succinyl-CoA (R00405, EC 6.2.1.5). Catalysed by succinyl-CoA synthetase alpha subunit: SACC_17930; succinyl-CoA synthetase beta subunit: SACC_17940.
Step 8: Succinate <=> Fumarate. Quinone + Succinate <=> Hydroquinone + Fumarate (R02164, EC 1.3.5.1). Catalysed by succinate dehydrogenase flavoprotein subunit: SACC_19320; succinate dehydrogenase iron-sulfur subunit: SACC_19310; succinate dehydrogenase cytochrome b subunit: SACC_19300; succinate dehydrogenase subunit D: SACC_19290.
Step 9: Fumarate <=> (S)-Malate. (S)-Malate <=> Fumarate + H2O (R01082, EC 4.2.1.2). Catalysed by fumarate hydratase, class II: SACC_09580.
Step 10: (S)-Malate <=> Oxaloacetate. (S)-Malate + NAD+ <=> Oxaloacetate + NADH + H+ (R00342, EC 1.1.1.37). Catalysed by malate dehydrogenase: SACC_22460.

Reaction sequence 3
Step 1: Oxaloacetate <=> Phosphoenolpyruvate. GTP + Oxaloacetate <=> GDP + Phosphoenolpyruvate + CO2 (R00431, EC 4.1.1.32). Catalysed by phosphoenolpyruvate carboxykinase (GTP): SACC_10780. Alternatively: ITP + Oxaloacetate <=> IDP + Phosphoenolpyruvate + CO2 (R00726, EC 4.1.1.32). Catalysed by phosphoenolpyruvate carboxykinase (GTP): SACC_10780.
Step 2: Phosphoenolpyruvate <=> 2-Phospho-D-glycerate. 2-Phospho-D-glycerate <=> Phosphoenolpyruvate + H2O (R00658, EC 4.2.1.11). Catalysed by enolase 1/2/3: SACC_08030.
Step 3: 2-Phospho-D-glycerate <=> 3-Phospho-D-glycerate (R01518, EC 5.4.2.11, 5.4.2.12). Catalysed by 2,3-bisphosphoglycerate-dependent phosphoglycerate mutase: SACC_20410; 2,3-bisphosphoglycerate-independent phosphoglycerate mutase: SACC_06110.
Step 4: 3-Phospho-D-glycerate <=> 3-Phospho-D-glyceroyl phosphate. ATP + 3-Phospho-D-glycerate <=> ADP + 3-Phospho-D-glyceroyl phosphate (R01512, EC 2.7.2.3). Catalysed by phosphoglycerate kinase: SACC_04400.
Step 5: 3-Phospho-D-glyceroyl phosphate <=> D-Glyceraldehyde 3-phosphate. D-Glyceraldehyde 3-phosphate + Orthophosphate + NAD+ <=> 3-Phospho-D-glyceroyl phosphate + NADH + H+ (R01061, EC 1.2.1.59). Catalysed by glyceraldehyde-3-phosphate dehydrogenase (NAD(P)+) (phosphorylating): SACC_04390. Alternatively: D-Glyceraldehyde 3-phosphate + Orthophosphate + NADP+ <=> 3-Phospho-D-glyceroyl phosphate + NADPH + H+ (R01063, EC 1.2.1.59). Catalysed by glyceraldehyde-3-phosphate dehydrogenase (NAD(P)+) (phosphorylating): SACC_04390.
Step 6: D-Glyceraldehyde 3-phosphate <=> Glycerone phosphate (R01015, EC 5.3.1.1). Catalysed by triosephosphate isomerase (TIM): SACC_22530.
Step 7: Glycerone phosphate + D-Glyceraldehyde 3-phosphate <=> D-Fructose 1,6-bisphosphate. D-Fructose 1,6-bisphosphate <=> Glycerone phosphate + D-Glyceraldehyde 3-phosphate (R01068, EC 4.1.2.13). Catalysed by fructose 1,6-bisphosphate aldolase/phosphatase: SACC_01800; fructose-bisphosphate aldolase, class I: SACC_31610.
Step 8: D-Fructose 1,6-bisphosphate <=> D-Fructose 6-phosphate. D-Fructose 1,6-bisphosphate + H2O <=> D-Fructose 6-phosphate + Orthophosphate (R00762, EC 3.1.3.11). Catalysed by fructose 1,6-bisphosphate aldolase/phosphatase: SACC_01800.

Reaction sequence 4
Step 1: ADP <=> dADP. dADP + Thioredoxin disulfide + H2O <=> Thioredoxin + ADP (R02017, EC 1.17.4.1). Catalysed by ribonucleoside-diphosphate reductase alpha chain: SACC_08170; ribonucleoside-diphosphate reductase beta chain: nrdB_1 (SACC_14200), nrdB_2 (SACC_17780).
Step 2: dADP <=> dATP. ATP + dADP <=> ADP + dATP (R01137, EC 2.7.4.6). Catalysed by nucleoside-diphosphate kinase: SACC_01420.
Step 3: New starting compound: GDP <=> dGDP. dGDP + Thioredoxin disulfide + H2O <=> GDP + Thioredoxin (R02019, EC 1.17.4.1). Catalysed by ribonucleoside-diphosphate reductase alpha chain: SACC_08170; ribonucleoside-diphosphate reductase beta chain: nrdB_1, nrdB_2.
Step 4: dGDP <=> dGTP. ATP + dGDP <=> ADP + dGTP (R01857, EC 2.7.4.6). Catalysed by nucleoside-diphosphate kinase: SACC_01420.
Step 5: New starting compound: CDP <=> dCDP. dCDP + Thioredoxin disulfide + H2O <=> Thioredoxin + CDP (R02024, EC 1.17.4.1). Catalysed by ribonucleoside-diphosphate reductase alpha chain: SACC_08170; ribonucleoside-diphosphate reductase beta chain: nrdB_1, nrdB_2.
Step 6: dCDP <=> dCTP. ATP + dCDP <=> ADP + dCTP (R02326, EC 2.7.4.6). Catalysed by nucleoside-diphosphate kinase: SACC_01420.
Step 7: New starting compound: UDP <=> dUDP. dUDP + Thioredoxin disulfide + H2O <=> Thioredoxin + UDP (R02018, EC 1.17.4.1). Catalysed by ribonucleoside-diphosphate reductase alpha chain: SACC_08170; ribonucleoside-diphosphate reductase beta chain: nrdB_1, nrdB_2.
Step 8: dUDP <=> dUTP. ATP + dUDP <=> ADP + dUTP (R02331, EC 2.7.4.6). Catalysed by nucleoside-diphosphate kinase: SACC_01420.

Reaction sequence 5
Step 1: D-Gluconic acid <=> 2-Dehydro-3-deoxy-D-gluconate. D-Gluconic acid <=> 2-Dehydro-3-deoxy-D-gluconate + H2O (R01538, EC 4.2.1.140). Catalysed by gluconate/galactonate dehydratase: SACC_23250, SACC_31330.
Step 2: 2-Dehydro-3-deoxy-D-gluconate <=> 2-Dehydro-3-deoxy-6-phospho-D-gluconate. ATP + 2-Dehydro-3-deoxy-D-gluconate <=> ADP + 2-Dehydro-3-deoxy-6-phospho-D-gluconate (R01541, EC 2.7.1.178). Catalysed by 2-dehydro-3-deoxyglucono/galactono-kinase: SACC_31310.
Step 3: 2-Dehydro-3-deoxy-6-phospho-D-gluconate <=> D-Glyceraldehyde 3-phosphate + Pyruvate (R05605, EC 4.1.2.55). Catalysed by 2-dehydro-3-deoxy-phosphogluconate/2-dehydro-3-deoxy-6-phosphogalactonate aldolase: SACC_31320.
Step 4: New starting compound: D-Galactonate <=> 2-Dehydro-3-deoxy-D-galactonate. D-Galactonate <=> 2-Dehydro-3-deoxy-D-galactonate + H2O (R03033, EC 4.2.1.140, 4.2.1.6). Catalysed by galactonate dehydratase: SACC_27050; gluconate/galactonate dehydratase: SACC_23250, SACC_31330.
Step 5: 2-Dehydro-3-deoxy-D-galactonate <=> 2-Dehydro-3-deoxy-6-phospho-D-galactonate. ATP + 2-Dehydro-3-deoxy-D-galactonate <=> ADP + 2-Dehydro-3-deoxy-6-phospho-D-galactonate (R03387, EC 2.7.1.178). Catalysed by 2-dehydro-3-deoxyglucono/galactono-kinase: SACC_31310.
Step 6: 2-Dehydro-3-deoxy-6-phospho-D-galactonate <=> D-Glyceraldehyde 3-phosphate. 2-Dehydro-3-deoxy-6-phospho-D-galactonate <=> Pyruvate + D-Glyceraldehyde 3-phosphate (R01064, EC 4.1.2.55). Catalysed by 2-dehydro-3-deoxy-phosphogluconate/2-dehydro-3-deoxy-6-phosphogalactonate aldolase: SACC_31320.
Step 7: D-Glyceraldehyde 3-phosphate <=> 3-Phospho-D-glycerate. D-Glyceraldehyde 3-phosphate + NADP+ + H2O <=> 3-Phospho-D-glycerate + NADPH + H+ (R01058, EC 1.2.1.90). Catalysed by glyceraldehyde-3-phosphate dehydrogenase [NAD(P)+]: SACC_31300. Alternatively: D-Glyceraldehyde 3-phosphate + NAD+ + H2O <=> 3-Phospho-D-glycerate + NADH + H+ (R10860, EC 1.2.1.90). Catalysed by glyceraldehyde-3-phosphate dehydrogenase [NAD(P)+]: SACC_31300.

Reaction sequence 6
Step 1: Acetyl-CoA <=> Acetoacetyl-CoA. Reaction R00238 (SACC_13330, SACC_13340, SACC_14420, SACC_19140, SACC_22910, SACC_29410, SACC_04340, SACC_17800, SACC_23970), as in step 16 of reaction sequence 1.
Step 2: Acetoacetyl-CoA + Acetyl-CoA <=> (S)-3-Hydroxy-3-methylglutaryl-CoA. (S)-3-Hydroxy-3-methylglutaryl-CoA + CoA <=> Acetyl-CoA + H2O + Acetoacetyl-CoA (R01978, EC 2.3.3.10). Catalysed by hydroxymethylglutaryl-CoA synthase: SACC_04330.
Step 3: (S)-3-Hydroxy-3-methylglutaryl-CoA <=> (R)-Mevalonate. (R)-Mevalonate + CoA + 2 NADP+ <=> (S)-3-Hydroxy-3-methylglutaryl-CoA + 2 NADPH + 2 H+ (R02082, EC 1.1.1.34). Catalysed by hydroxymethylglutaryl-CoA reductase (NADPH): SACC_04360.
Step 4: (R)-Mevalonate <=> (R)-5-Phosphomevalonate. ATP + (R)-Mevalonate <=> ADP + (R)-5-Phosphomevalonate (R02245, EC 2.7.1.36). Catalysed by mevalonate kinase: SACC_02920.
Step 5: (R)-5-Phosphomevalonate <=> (R)-5-Diphosphomevalonate. ATP + (R)-5-Phosphomevalonate <=> ADP + (R)-5-Diphosphomevalonate (R03245, EC 2.7.4.2). Catalysed by phosphomevalonate kinase: SACC_30580.
Step 6: (R)-5-Diphosphomevalonate <=> Isopentenyl diphosphate. ATP + (R)-5-Diphosphomevalonate <=> ADP + Orthophosphate + Isopentenyl diphosphate + CO2 (R01121, EC 4.1.1.33). Catalysed by diphosphomevalonate decarboxylase: SACC_30570.
Step 7: Isopentenyl diphosphate <=> Dimethylallyl diphosphate (R01123, EC 5.3.3.2). Catalysed by isopentenyl-diphosphate Delta-isomerase: SACC_32470.

Reaction sequence 7 (genes listed for only part of it)
Step 1: Oxaloacetate + Propanoyl-CoA <=> 2-Methylcitrate. 2-Methylcitrate + CoA <=> Propanoyl-CoA + Oxaloacetate + H2O (R00931, EC 2.3.3.5). Catalysed by 2-methylcitrate synthase: SACC_18370.
Step 2: 2-Methylcitrate <=> 2-Methyl-trans-aconitate. Reaction R11263.
Step 3: 2-Methyl-trans-aconitate <=> (Z)-But-2-ene-1,2,3-tricarboxylate. Reaction R11264.
Alternative to steps 2-3: 2-Methylcitrate <=> (Z)-But-2-ene-1,2,3-tricarboxylate. 2-Methylcitrate <=> (Z)-But-2-ene-1,2,3-tricarboxylate + H2O (R04424, EC 4.2.1.79). Catalysed by 2-methylcitrate dehydratase: SACC_22470.
Step 4: (Z)-But-2-ene-1,2,3-tricarboxylate <=> (2S,3R)-3-Hydroxybutane-1,2,3-tricarboxylate. (2S,3R)-3-Hydroxybutane-1,2,3-tricarboxylate <=> (Z)-But-2-ene-1,2,3-tricarboxylate + H2O (R04425, EC 4.2.1.99). Catalysed by aconitate hydratase A / 2-methylisocitrate dehydratase: SACC_09860.
Step 5: (2S,3R)-3-Hydroxybutane-1,2,3-tricarboxylate <=> Succinate. (2S,3R)-3-Hydroxybutane-1,2,3-tricarboxylate <=> Pyruvate + Succinate (R00409, EC 4.1.3.30). Catalysed by methylisocitrate lyase: SACC_22480, SACC_24480.
Step 6: Succinate <=> Fumarate. Reaction R02164 (SACC_19320, SACC_19310, SACC_19300, SACC_19290), as in step 8 of reaction sequence 2.
Step 7: Fumarate <=> (S)-Malate. Reaction R01082 (SACC_09580), as in step 9 of reaction sequence 2.
Step 8: (S)-Malate <=> Oxaloacetate. Reaction R00342 (SACC_22460), as in step 10 of reaction sequence 2.

Reaction sequence 8
Step 1: Chorismate <=> Anthranilate. Chorismate + Ammonia <=> Anthranilate + Pyruvate + H2O (R00985, EC 4.1.3.27). Catalysed by anthranilate synthase component I: SACC_07830; anthranilate synthase component II: SACC_07840. Alternatively: Chorismate + L-Glutamine <=> Anthranilate + Pyruvate + L-Glutamate (R00986, EC 4.1.3.27). Catalysed by anthranilate synthase component I: SACC_07830; anthranilate synthase component II: SACC_07840.
Step 2: Anthranilate <=> N-(5-Phospho-D-ribosyl)anthranilate. N-(5-Phospho-D-ribosyl)anthranilate + Diphosphate <=> Anthranilate + 5-Phospho-alpha-D-ribose 1-diphosphate (R01073, EC 2.4.2.18). Catalysed by anthranilate phosphoribosyltransferase: SACC_07810.
Step 3: N-(5-Phospho-D-ribosyl)anthranilate <=> 1-(2-Carboxyphenylamino)-1-deoxy-D-ribulose 5-phosphate (R03509, EC 5.3.1.24). Catalysed by phosphoribosylanthranilate isomerase: SACC_07820.
Step 4: 1-(2-Carboxyphenylamino)-1-deoxy-D-ribulose 5-phosphate <=> Indoleglycerol phosphate. 1-(2-Carboxyphenylamino)-1-deoxy-D-ribulose 5-phosphate <=> Indoleglycerol phosphate + CO2 + H2O (R03508, EC 4.1.1.48). Catalysed by indole-3-glycerol phosphate synthase: SACC_07850.
Step 5: Indoleglycerol phosphate <=> L-Tryptophan. L-Serine + Indoleglycerol phosphate <=> L-Tryptophan + D-Glyceraldehyde 3-phosphate + H2O (R02722, EC 4.2.1.20). Catalysed by tryptophan synthase alpha chain: SACC_07800; tryptophan synthase beta chain: SACC_07790, SACC_10330.

Reaction sequence 9
Step 1: L-Glutamine <=> Carbamoyl phosphate. 2 ATP + L-Glutamine + HCO3- + H2O <=> 2 ADP + Orthophosphate + L-Glutamate + Carbamoyl phosphate (R00575, EC 6.3.5.5). Catalysed by carbamoyl-phosphate synthase large subunit: SACC_03380; carbamoyl-phosphate synthase small subunit: SACC_03390.
Step 2: Carbamoyl phosphate <=> N-Carbamoyl-L-aspartate. Carbamoyl phosphate + L-Aspartate <=> Orthophosphate + N-Carbamoyl-L-aspartate (R01397, EC 2.1.3.2). Catalysed by aspartate carbamoyltransferase catalytic subunit: SACC_03630; aspartate carbamoyltransferase regulatory subunit: SACC_03640.
Step 3: N-Carbamoyl-L-aspartate <=> (S)-Dihydroorotate. (S)-Dihydroorotate + H2O <=> N-Carbamoyl-L-aspartate (R01993, EC 3.5.2.3). Catalysed by dihydroorotase: pyrC (SACC_03660).
Step 4: (S)-Dihydroorotate <=> Orotate. (S)-Dihydroorotate + Fumarate <=> Orotate + Succinate (R01867, EC 1.3.98.1). Catalysed by dihydroorotate dehydrogenase (fumarate): SACC_03670.
Step 5: Orotate + 5-Phospho-alpha-D-ribose 1-diphosphate <=> Orotidine 5'-phosphate. Orotidine 5'-phosphate + Diphosphate <=> Orotate + 5-Phospho-alpha-D-ribose 1-diphosphate (R01870, EC 2.4.2.10). Catalysed by orotate phosphoribosyltransferase: SACC_03620.
Step 6: Orotidine 5'-phosphate <=> UMP. Orotidine 5'-phosphate <=> UMP + CO2 (R00965, EC 4.1.1.23). Catalysed by orotidine-5'-phosphate decarboxylase: SACC_03610.

Reaction sequence 10
Step 1: L-Aspartate <=> 4-Phospho-L-aspartate. ATP + L-Aspartate <=> ADP + 4-Phospho-L-aspartate (R00480, EC 2.7.2.4). Catalysed by aspartate kinase: SACC_07700.
Step 2: 4-Phospho-L-aspartate <=> L-Aspartate 4-semialdehyde. L-Aspartate 4-semialdehyde + Orthophosphate + NADP+ <=> 4-Phospho-L-aspartate + NADPH + H+ (R02291, EC 1.2.1.11). Catalysed by aspartate-semialdehyde dehydrogenase: SACC_07690.
Step 3: L-Aspartate 4-semialdehyde <=> L-Homoserine. L-Homoserine + NAD+ <=> L-Aspartate 4-semialdehyde + NADH + H+ (R01773, EC 1.1.1.3). Catalysed by homoserine dehydrogenase: SACC_03240. Alternatively: L-Homoserine + NADP+ <=> L-Aspartate 4-semialdehyde + NADPH + H+ (R01775, EC 1.1.1.3). Catalysed by homoserine dehydrogenase: SACC_03240.
Step 4: L-Homoserine <=> O-Phospho-L-homoserine. ATP + L-Homoserine <=> ADP + O-Phospho-L-homoserine (R01771, EC 2.7.1.39). Catalysed by homoserine kinase: SACC_19230.
Step 5: O-Phospho-L-homoserine <=> L-Threonine. O-Phospho-L-homoserine + H2O <=> L-Threonine + Orthophosphate (R01466, EC 4.2.3.1). Catalysed by threonine synthase: SACC_05400, SACC_07710.

Reaction sequence 11
Step 1: L-2-Aminoadipate <=> LysW-gamma-L-alpha-aminoadipate. L-2-Aminoadipate + alpha-Aminoadipate carrier protein LysW + ATP <=> LysW-gamma-L-alpha-aminoadipate + ADP + Orthophosphate (R09775, EC 6.3.2.43). Catalysed by [lysine-biosynthesis-protein LysW]---L-2-aminoadipate ligase: SACC_00720.
Step 2: LysW-gamma-L-alpha-aminoadipate <=> LysW-gamma-L-alpha-aminoadipyl 6-phosphate. LysW-gamma-L-alpha-aminoadipate + ATP <=> LysW-gamma-L-alpha-aminoadipyl 6-phosphate + ADP (R09776, EC 2.7.2.17). Catalysed by [amino group carrier protein]-L-2-aminoadipate/L-glutamate 6-kinase: SACC_00690.
Step 3: LysW-gamma-L-alpha-aminoadipyl 6-phosphate <=> LysW-gamma-L-alpha-aminoadipate 6-semialdehyde. LysW-gamma-L-alpha-aminoadipyl 6-phosphate + NADPH + H+ <=> LysW-gamma-L-alpha-aminoadipate 6-semialdehyde + NADP+ + Orthophosphate (R09777, EC 1.2.1.103). Catalysed by [amino group carrier protein]-6-phospho-L-2-aminoadipate/5-phospho-L-glutamate reductase: SACC_00680.
Step 4: LysW-gamma-L-alpha-aminoadipate 6-semialdehyde <=> LysW-gamma-L-lysine. LysW-gamma-L-alpha-aminoadipate 6-semialdehyde + L-Glutamate <=> LysW-gamma-L-lysine + 2-Oxoglutarate (R09778, EC 2.6.1.118). Catalysed by [amino-group carrier protein]-gamma-(L-lysyl/L-ornithyl)-L-glutamate aminotransferase: SACC_00730.
Step 5: LysW-gamma-L-lysine <=> L-Lysine. LysW-gamma-L-lysine + H2O <=> L-Lysine + alpha-Aminoadipate carrier protein LysW (R09779, EC 3.5.1.130). Catalysed by [amino group carrier protein]-lysine/ornithine hydrolase: SACC_00740.

Reaction sequence 12
Step 1: UMP <=> UDP. ATP + UMP <=> ADP + UDP (R00158, EC 2.7.4.22). Catalysed by uridylate kinase: SACC_08630.
Step 2: UDP <=> UTP. ATP + UDP <=> ADP + UTP (R00156, EC 2.7.4.6). Catalysed by nucleoside-diphosphate kinase: SACC_01420.
Step 3: UTP <=> CTP. ATP + UTP + Ammonia <=> ADP + Orthophosphate + CTP (R00571, EC 6.3.4.2). Catalysed by CTP synthase: pyrG (SACC_01180). Alternatively: ATP + UTP + L-Glutamine + H2O <=> ADP + Orthophosphate + CTP + L-Glutamate (R00573, EC 6.3.4.2). Catalysed by CTP synthase: pyrG.
Step 4: CTP <=> CDP. ATP + CDP <=> ADP + CTP (R00570, EC 2.7.4.6). Catalysed by nucleoside-diphosphate kinase: SACC_01420.

Reaction sequence 13
Step 1: D-Gluconic acid <=> 2-Dehydro-3-deoxy-D-gluconate. Reaction R01538 (SACC_23250, SACC_31330), as in step 1 of reaction sequence 5.
Step 2: 2-Dehydro-3-deoxy-D-gluconate <=> D-Glyceraldehyde + Pyruvate (R08570, EC 4.1.2.55). Catalysed by 2-dehydro-3-deoxy-phosphogluconate/2-dehydro-3-deoxy-6-phosphogalactonate aldolase: SACC_31320.
Step 3: New starting compound: D-Galactonate <=> 2-Dehydro-3-deoxy-D-galactonate. Reaction R03033 (SACC_27050, SACC_23250, SACC_31330), as in step 4 of reaction sequence 5.
Step 4: 2-Dehydro-3-deoxy-D-galactonate <=> D-Glyceraldehyde + Pyruvate. 2-Dehydro-3-deoxy-D-galactonate <=> Pyruvate + D-Glyceraldehyde (R10616, EC 4.1.2.55). Catalysed by 2-dehydro-3-deoxy-phosphogluconate/2-dehydro-3-deoxy-6-phosphogalactonate aldolase: SACC_31320.
Step 5: D-Glyceraldehyde <=> D-Glycerate. D-Glyceraldehyde + H2O + Acceptor <=> D-Glycerate + Reduced acceptor (R10324, EC 1.2.99.8). Catalysed by glyceraldehyde dehydrogenase large subunit: SACC_23040; glyceraldehyde dehydrogenase medium subunit: SACC_23020; glyceraldehyde dehydrogenase small subunit: SACC_23030.

Reaction sequence 14
Step 1: L-Glutamate <=> LysW-L-glutamate. L-Glutamate + alpha-Aminoadipate carrier protein LysW + ATP <=> LysW-L-glutamate + ADP + Orthophosphate (R10929, EC 6.3.2.60). Catalysed by glutamate---[amino group carrier protein] ligase: SACC_03370.
Step 2: LysW-L-glutamate <=> LysW-L-glutamyl 5-phosphate. LysW-L-glutamate + ATP <=> LysW-L-glutamyl 5-phosphate + ADP (R10930, EC 2.7.2.19). Catalysed by [amino group carrier protein]-L-2-aminoadipate/L-glutamate 6-kinase: SACC_00690.
Step 3: LysW-L-glutamyl 5-phosphate <=> LysW-L-glutamate 5-semialdehyde. LysW-L-glutamyl 5-phosphate + NADPH + H+ <=> LysW-L-glutamate 5-semialdehyde + NADP+ + Orthophosphate (R10931, EC 1.2.1.106). Catalysed by [amino group carrier protein]-6-phospho-L-2-aminoadipate/5-phospho-L-glutamate reductase: SACC_00680.
Step 4: LysW-L-glutamate 5-semialdehyde <=> LysW-L-ornithine. LysW-L-glutamate 5-semialdehyde + L-Glutamate <=> LysW-L-ornithine + 2-Oxoglutarate (R10932, EC 2.6.1.-). Catalysed by [amino-group carrier protein]-gamma-(L-lysyl/L-ornithyl)-L-glutamate aminotransferase: SACC_00730.
Step 5: LysW-L-ornithine <=> L-Ornithine. LysW-L-ornithine + H2O <=> L-Ornithine + alpha-Aminoadipate carrier protein LysW (R10933, EC 3.5.1.132). Catalysed by [amino group carrier protein]-lysine/ornithine hydrolase: SACC_00740.

Reaction sequence 15 (genes listed for only part of it)
Step 1: Glycine + NAD+ <=> ADP-5-ethyl-4-methylthiazole-2-carboxylate. NAD+ + Glycine + Hydrogen sulfide <=> Nicotinamide + ADP-5-ethyl-4-methylthiazole-2-carboxylate + 3 H2O (R12026, EC 2.4.2.59). Catalysed by sulfide-dependent adenosine diphosphate thiazole synthase: SACC_05940.
Step 2: ADP-5-ethyl-4-methylthiazole-2-carboxylate <=> 2-(2-Carboxy-4-methylthiazol-5-yl)ethyl phosphate. Reaction R10711.
Step 3: New starting compound: Aminoimidazole ribotide <=> 4-Amino-2-methyl-5-(phosphooxymethyl)pyrimidine. Aminoimidazole ribotide + S-Adenosyl-L-methionine <=> 4-Amino-2-methyl-5-(phosphooxymethyl)pyrimidine + 5'-Deoxyadenosine + L-Methionine + Formate + CO (R03472, EC 4.1.99.17). Catalysed by phosphomethylpyrimidine synthase: SACC_16170.
Step 4: 4-Amino-2-methyl-5-(phosphooxymethyl)pyrimidine <=> 4-Amino-5-hydroxymethyl-2-methylpyrimidine diphosphate. ATP + 4-Amino-2-methyl-5-(phosphooxymethyl)pyrimidine <=> ADP + 4-Amino-5-hydroxymethyl-2-methylpyrimidine diphosphate (R04509, EC 2.7.4.7). Catalysed by hydroxymethylpyrimidine kinase / phosphomethylpyrimidine kinase / thiamine-phosphate diphosphorylase: SACC_19020.
Step 5: 4-Amino-5-hydroxymethyl-2-methylpyrimidine diphosphate + 2-(2-Carboxy-4-methylthiazol-5-yl)ethyl phosphate <=> Thiamin monophosphate. 4-Amino-5-hydroxymethyl-2-methylpyrimidine diphosphate + 2-(2-Carboxy-4-methylthiazol-5-yl)ethyl phosphate <=> Thiamin monophosphate + Diphosphate + CO2 (R10712, EC 2.5.1.3). Catalysed by hydroxymethylpyrimidine kinase / phosphomethylpyrimidine kinase / thiamine-phosphate diphosphorylase: SACC_19020; thiamine-phosphate diphosphorylase: SACC_32260.
Step 6: Thiamin monophosphate <=> Thiamin diphosphate. ATP + Thiamin monophosphate <=> ADP + Thiamin diphosphate (R00617, EC 2.7.4.16). Catalysed by thiamine-monophosphate kinase: SACC_01510.

Reaction sequence 16
Step 1: D-Fructose 6-phosphate <=> D-Glucosamine 6-phosphate. L-Glutamine + D-Fructose 6-phosphate <=> L-Glutamate + D-Glucosamine 6-phosphate (R00768, EC 2.6.1.16). Catalysed by glutamine---fructose-6-phosphate transaminase (isomerizing): SACC_02910, SACC_23400.
Step 2: D-Glucosamine 6-phosphate <=> D-Galactosamine 6-phosphate (R12220, EC 5.1.3.42). Catalysed by D-glucosamine-6-phosphate 4-epimerase: SACC_19960.
Step 3: D-Galactosamine 6-phosphate <=> alpha-D-Galactosamine 1-phosphate (R12221, EC 5.4.2.13). Catalysed by phosphogalactosamine/phosphoglucosamine mutase: SACC_01230.
Step 4: alpha-D-Galactosamine 1-phosphate <=> N-Acetyl-alpha-D-galactosamine 1-phosphate. Acetyl-CoA + alpha-D-Galactosamine 1-phosphate <=> CoA + N-Acetyl-alpha-D-galactosamine 1-phosphate (R12242, EC 2.3.1.276). Catalysed by UDP-N-acetylglucosamine diphosphorylase / glucose-1-phosphate thymidylyltransferase / UDP-N-acetylgalactosamine diphosphorylase / glucosamine-1-phosphate N-acetyltransferase / galactosamine-1-phosphate N-acetyltransferase: SACC_06980.
Step 5: N-Acetyl-alpha-D-galactosamine 1-phosphate <=> UDP-N-acetyl-D-galactosamine. UTP + N-Acetyl-alpha-D-galactosamine 1-phosphate <=> Diphosphate + UDP-N-acetyl-D-galactosamine (R10183, EC 2.7.7.83). Catalysed by UDP-N-acetylglucosamine diphosphorylase / glucose-1-phosphate thymidylyltransferase / UDP-N-acetylgalactosamine diphosphorylase / glucosamine-1-phosphate N-acetyltransferase / galactosamine-1-phosphate N-acetyltransferase: SACC_06980.

Reaction sequence 17
Step 1: IMP <=> N6-(1,2-Dicarboxyethyl)-AMP. GTP + IMP + L-Aspartate <=> GDP + Orthophosphate + N6-(1,2-Dicarboxyethyl)-AMP (R01135, EC 6.3.4.4). Catalysed by adenylosuccinate synthase: SACC_01550.
Step 2: N6-(1,2-Dicarboxyethyl)-AMP <=> AMP. N6-(1,2-Dicarboxyethyl)-AMP <=> Fumarate + AMP (R01083, EC 4.3.2.2). Catalysed by adenylosuccinate lyase: SACC_01520.
Step 3: AMP <=> ADP. ATP + AMP <=> 2 ADP (R00127, EC 2.7.4.3). Catalysed by adenylate kinase: SACC_06510; adenylate kinase: SACC_05680.
Step 4: ADP <=> ATP. ATP + NDP <=> ADP + Nucleoside triphosphate (R00331, EC 2.7.4.6). Catalysed by nucleoside-diphosphate kinase: SACC_01420.

Reaction sequence 18
Step 1: Glycine + Lipoylprotein <=> [Protein]-S8-aminomethyldihydrolipoyllysine + CO2 (R03425, EC 1.4.4.2). Catalysed by glycine cleavage system P protein (glycine dehydrogenase) subunit 1: SACC_08080; glycine cleavage system P protein (glycine dehydrogenase) subunit 2: SACC_08070.
Step 2: [Protein]-S8-aminomethyldihydrolipoyllysine + Tetrahydrofolate <=> Dihydrolipoylprotein + 5,10-Methylenetetrahydrofolate + Ammonia (R04125, EC 2.1.2.10). Catalysed by glycine cleavage system T protein (aminomethyltransferase): SACC_08090.
Step 3: Dihydrolipoylprotein <=> Lipoylprotein. Dihydrolipoylprotein + NAD+ <=> Lipoylprotein + NADH + H+ (R03815, EC 1.8.1.4). Catalysed by dihydrolipoyl dehydrogenase: SACC_10130, SACC_21280, SACC_22250, SACC_24690.
Step 4: From the substrate of step 2: Glycine + Tetrahydrofolate <=> Ammonia + 5,10-Methylenetetrahydrofolate. Glycine + Tetrahydrofolate + NAD+ <=> 5,10-Methylenetetrahydrofolate + Ammonia + CO2 + NADH + H+ (R01221, EC 1.4.1.27). Catalysed by glycine cleavage system P protein (glycine dehydrogenase) subunit 1: SACC_08080; glycine cleavage system P protein (glycine dehydrogenase) subunit 2: SACC_08070; dihydrolipoyl dehydrogenase: SACC_10130, SACC_21280, SACC_22250, SACC_24690; glycine cleavage system T protein (aminomethyltransferase): SACC_08090; glycine cleavage system H protein: SACC_08100, SACC_09640, SACC_09960.

The pathway described above: Metabolic pathways - Saccharolobus caldissimus
KEGG pathway scas01100
Class: Pathway map
